1951451.0 (lanl/friendlyNets): Vitamin B6 metabolism
Organism: Atopobiaceae bacterium UBA1025
6 reactions and 4 genes.
The model file names no subsystems; reactions are grouped by the subsystem or pathway that their identifiers have in BiGG, VMH, KEGG or MetaCyc, so a group may be only a fragment of its pathway.

1. NAD-dependent threonine 4-phosphate dehydrogenase (rxn03951_c0), EC 1.1.1.262
   4-(Phosphonooxy)-threonine + NAD <=> 2-Amino-3-oxo-4-phosphonooxybutyrate + NADH + H+  (cytosol)
   Genes: MCR4869949.1

2. ATP:pyridoxal 5'-phosphotransferase (rxn00124_c0), EC 2.7.1.35
   Pyridoxal + ATP => Pyridoxal phosphate + ADP + H+  (cytosol)
   Genes: MCR4869862.1

3. O-Phospho-4-hydroxy-L-threonine phospho-lyase (adding water) (rxn03446_c0), EC 4.2.3.1
   H2O + 4-(Phosphonooxy)-threonine => 4-Hydroxy-L-threonine + Phosphate  (cytosol)
   Genes: MCR4870871.1

4. ATP:pyridoxine 5'-phosphotransferase (rxn01396_c0), EC 2.7.1.-, 2.7.1.35
   Pyridoxol + ATP => Pyridoxine phosphate + ADP + H+  (cytosol)
   Genes: MCR4869862.1

5. ATP:pyridoxal 5'-phosphotransferase (rxn01807_c0), EC 2.7.1.35
   PM + ATP => Pyridoxamine phosphate + ADP + H+  (cytosol)
   Genes: MCR4869862.1

6. O-Phospho-4-hydroxy-L-threonine:2-oxoglutarate aminotransferase (rxn03445_c0), EC 2.6.1.52
   2-Oxoglutarate + 4-(Phosphonooxy)-threonine <=> 2-Oxo-3-hydroxy-4-phosphobutanoate + L-Glutamate  (cytosol)
   Genes: MCR4871312.1

Genes: MCR4869949.1, MCR4869862.1, MCR4870871.1, MCR4871312.1